One subsystem of iMC1010v2 (hscotthinton/COBRA-Matlab_Metabolic_Modeling_Course), a genome-scale metabolic model of Escherichia coli str. K-12 substr. MG1655: 18 reactions and 29 genes.

- D-Glycerate 2-phosphate <-> H2O + Phosphoenolpyruvate in the cytosol. enolase (EC 4.2.1.11), encoded by eno.
- ADP + H+ + Phosphoenolpyruvate -> ATP + Pyruvate in the cytosol. pyruvate kinase (EC 2.7.1.40), encoded by (pykA) or (pykF).
- CoA + NAD+ + Pyruvate -> Acetyl-CoA + CO2 + NADH in the cytosol. pyruvate dehydrogenase (EC 1.2.1, 1.2.1.51, 1.2.4.1), encoded by (aceE) and (lpd) and (aceF). LOCUS:b0114#ABBREVIATION:aceE#ECNUMBERS:1.2.4.1#
- ATP + H2O + Pyruvate -> AMP + 2 H+ + Phosphoenolpyruvate + Phosphate in the cytosol. phosphoenolpyruvate synthase (EC 2.7.9.2), encoded by ppsA. SMP
Note: two protons generated
- D-Glycerate 2-phosphate <-> 3-Phospho-D-glycerate in the cytosol. phosphoglycerate mutase (EC 5.4.2.1), encoded by (gpmA) or (ytjC) or (gpmM). PMID 10437801.
- 3-Phospho-D-glycerate + ATP <-> 3-Phospho-D-glyceroyl phosphate + ADP in the cytosol. phosphoglycerate kinase (EC 2.7.2.3), encoded by pgk.
- Glyceraldehyde 3-phosphate + NAD+ + Phosphate <-> 3-Phospho-D-glyceroyl phosphate + H+ + NADH in the cytosol. glyceraldehyde-3-phosphate dehydrogenase (EC 1.2.1.12), encoded by (gapC and gapC) or (gapA).
- D-Fructose 6-phosphate <-> Dihydroxyacetone + Glyceraldehyde 3-phosphate in the cytosol. fructose 6-phosphate aldolase (EC 4.1.2), encoded by (fsaA) or (fsaB). PMID 11120740.
- D-Fructose 1,6-bisphosphate <-> Dihydroxyacetone phosphate + Glyceraldehyde 3-phosphate in the cytosol. fructose-bisphosphate aldolase (EC 4.1.2.13), encoded by (ydjI) or (fbaB) or (fbaA). PMID 9531482. LOCUS:b1773#ABBREVIATION:ydjI#
- Dihydroxyacetone phosphate <-> Glyceraldehyde 3-phosphate in the cytosol. triose-phosphate isomerase (EC 5.3.1.1), encoded by tpiA.
- D-Fructose 1,6-bisphosphate + H2O -> D-Fructose 6-phosphate + Phosphate in the cytosol. fructose-bisphosphatase (EC 3.1.3.11), encoded by fbp.
- ATP + D-Fructose 6-phosphate -> ADP + D-Fructose 1,6-bisphosphate + H+ in the cytosol. phosphofructokinase (EC 2.7.1.11), encoded by (pfkA) or (pfkB).
- D-Glucose 6-phosphate <-> D-Fructose 6-phosphate in the cytosol. glucose-6-phosphate isomerase (EC 5.3.1.9), encoded by pgi. LOCUS:b4025#ABBREVIATION:pgi#ECNUMBERS:5.3.1.9#
- D-Glucose 1-phosphate + H2O -> D-Glucose + Phosphate in the cytosol. Glucose-1-phosphatase (EC 3.1.3.10), encoded by agp.
- ATP + D-Glucose -> ADP + D-Glucose 6-phosphate + H+ in the cytosol. hexokinase (D-glucose:ATP) (EC 2.7.1.1), encoded by glk. D-Glucose, D-mannose, D-fructose, sorbitol and D-glucosamine can act as acceptors; ITP and dATP can act as donors. The liver isoenzyme has sometimes been called glucokinase. Reaction also associated with EC 2.7.1.2
- Glycogen + Phosphate -> D-Glucose 1-phosphate in the cytosol. glycogen phosphorylase (EC 2.4.1.1), encoded by (glgP) or (malP).
- ATP + D-Glucose 1-phosphate + H+ -> ADPglucose + Diphosphate in the cytosol. glucose-1-phosphate adenylyltransferase (EC 2.7.7.27), encoded by glgC.
- ADPglucose -> ADP + Glycogen + H+ in the cytosol. glycogen synthase (ADPGlc) (EC 2.4.1.21), encoded by glgA. LOCUS:b3429#ABBREVIATION:glgA#ECNUMBERS:2.4.1.21#

Genes: eno, fsaA, fsaB, ydjI, fbaB, fbaA, fbp, agp, gapC, gapA, glgP, malP, glgA, glgC, glk, aceE, lpd, aceF, pfkA, pfkB, pgi, pgk, gpmA, ytjC, gpmM, ppsA, pykA, pykF, tpiA

Subsystem: Glycolysis/Gluconeogenesis